ecoli (jotech/gapseq): thiazole component of thiamine diphosphate biosynthesis II
Organism: an organism or community that the file does not name
6 reactions and 7 genes.

- H+ + Pyruvate + Glyceraldehyde3-phosphate => CO2 + 1-deoxy-D-xylulose5-phosphate in the cytosol. 1-Deoxy-D-xylulose-5-phosphate pyruvate-lyase (carboxylating) (EC 2.2.1.7), encoded by NP_414954.1.
- 1-deoxy-D-xylulose5-phosphate + C-terminal Gly-NH-CH(2)-C(O)SH residue + Iminoglycine => 2 H2O + (2R,5Z)-4-methyl-5-[2-(phosphonatooxy)ethylidene]-2,5-dihydro-1,3-thiazole-2-carboxylate + C-terminal Gly-Gly residue in the cytosol. thiazole synthase (EC 2.8.1.10), encoded by NP_418418.2.
- (2R,5Z)-4-methyl-5-[2-(phosphonatooxy)ethylidene]-2,5-dihydro-1,3-thiazole-2-carboxylate => 2-(2-Carboxy-4-methylthiazol-5-yl)ethyl phosphate in the cytosol. 2-(2-carboxy-4-methylthiazol-5-yl)ethyl phosphate isomerase (EC 5.3.99.10), no gene assigned.
- ATP + C-terminal Gly-Gly residue => PPi + Adenylated-ThiS-Proteins in the cytosol. ATP:[ThiS] adenylyltransferase (EC 2.7.7.73), encoded by NP_415347.1 or NP_418420.4.
- 2 Reducedferredoxin + a ThiI persulfide + Adenylated-ThiS-Proteins => AMP + 2 Oxidizedferredoxin + a [ThiI sulfur-carrier protein]-L-cysteine + C-terminal Gly-NH-CH(2)-C(O)SH residue in the cytosol. RXN-9788 (EC 2.8.1.7), encoded by NP_416195.1 or NP_417290.1 or YP_026169.1.
- L-Cysteine + a [ThiI sulfur-carrier protein]-L-cysteine => L-Alanine + a ThiI persulfide in the cytosol. RXN-9787 (EC 2.8.1.7), encoded by NP_416195.1 or NP_417290.1 or YP_026169.1.

Genes: NP_414954.1, NP_416195.1, NP_417290.1, YP_026169.1, NP_415347.1, NP_418420.4, NP_418418.2